Cardiolipin Biosynthesis CL(18:1(11Z)/22:6(4Z,7Z,10Z,13Z,16Z,19Z)/22:5(7Z,10Z,13Z,16Z,19Z)/18:1(11Z)) (SMP0079074, PW080090)

Organism: Bos taurus
Category: Metabolite Pathway / Metabolic
Propagated by homology from SMP0028876

Summary:
Cardiolipin (CL) is an important component of the inner mitochondrial membrane where it constitutes about 20% of the total lipid composition. It is essential for the optimal function of numerous enzymes that are involved in mitochondrial energy metabolism. (Wikipedia) Cardiolipin biosynthesis occurs mainly in the mitochondria, but there also exists an alternative synthesis route for CDP-diacylglycerol that takes place in the endoplasmic reticulum. This second route may supplement this pathway. All membrane-localized enzymes are coloured dark green in the image. First, dihydroxyacetone phosphate (or glycerone phosphate) from glycolysis is used by the cytosolic enzyme glycerol-3-phosphate dehydrogenase [NAD(+)] to synthesize sn-glycerol 3-phosphate. Second, the mitochondrial outer membrane enzyme glycerol-3-phosphate acyltransferase esterifies an acyl-group to the sn-1 position of sn-glycerol 3-phosphate to form 1-acyl-sn-glycerol 3-phosphate (lysophosphatidic acid or LPA). Third, the enzyme 1-acyl-sn-glycerol-3-phosphate acyltransferase converts LPA into phosphatidic acid (PA or 1,2-diacyl-sn-glycerol 3-phosphate) by esterifying an acyl-group to the sn-2 position of the glycerol backbone. PA is then transferred to the inner mitochondrial membrane to continue cardiolipin synthesis. Fourth, magnesium-dependent phosphatidate cytidylyltransferase catalyzes the conversion of PA into CDP-diacylglycerol. Fifth, CDP-diacylglycerol--glycerol-3-phosphate 3-phosphatidyltransferase synthesizes phosphatidylglycerophosphate (PGP). Sixth, phosphatidylglycerophosphatase and protein-tyrosine phosphatase dephosphorylates PGP to form phosphatidylglycerol (PG). Last, cardiolipin synthase catalyzes the synthesis of cardiolipin by transferring a phosphatidyl group from a second CDP-diacylglycerol to PG. It requires a divalent metal cation cofactor.

Proteins:
Glycerol-3-phosphate dehydrogenase [NAD(+)], cytoplasmic (GPD1, Q5EA88); Phosphatidate cytidylyltransferase 2 (CDS2, A0JNC1); Dihydroxyacetone phosphate acyltransferase (GNPAT, A4IF87); CDP-diacylglycerol--glycerol-3-phosphate 3-phosphatidyltransferase, mitochondrial (PGS1, Q2KJ28); CRLS1 protein (CRLS1, A5PJS7); Protein tyrosine phosphatase, mitochondrial 1 (PTPMT1, Q2NKZ7); 1-acyl-sn-glycerol-3-phosphate acyltransferase delta (AGPAT4, Q5E9R2)

Metabolites:
CDP-DG(18:1(11Z)/22:6(4Z,7Z,10Z,13Z,16Z,19Z)); CDP-DG(22:5(7Z,10Z,13Z,16Z,19Z)/18:1(11Z)); CL(18:1(11Z)/22:6(4Z,7Z,10Z,13Z,16Z,19Z)/22:5(7Z,10Z,13Z,16Z,19Z)/18:1(11Z)); Coenzyme A; Cytidine monophosphate; Cytidine triphosphate; Dihydroxyacetone phosphate; Docosahexaenoyl-CoA; Glycerol 3-phosphate; Hydrogen Ion; LPA(18:1(11Z)/0:0); NAD; NADH; PA(18:1(11Z)/22:6(4Z,7Z,10Z,13Z,16Z,19Z)); PG(18:1(11Z)/22:6(4Z,7Z,10Z,13Z,16Z,19Z)); PGP(18:1(11Z)/22:6(4Z,7Z,10Z,13Z,16Z,19Z)); Phosphate; Pyrophosphate; Water; cis-Vaccenoyl-CoA

Reactions and transport:
1. NADH + Dihydroxyacetone phosphate + Hydrogen Ion => NAD + Glycerol 3-phosphate; enzyme: Glycerol-3-phosphate dehydrogenase [NAD(+)], cytoplasmic (GPD1)
2. Glycerol 3-phosphate + cis-Vaccenoyl-CoA => Coenzyme A + LPA(18:1(11Z)/0:0); enzyme: Dihydroxyacetone phosphate acyltransferase (GNPAT)
3. Docosahexaenoyl-CoA + LPA(18:1(11Z)/0:0) => Coenzyme A + PA(18:1(11Z)/22:6(4Z,7Z,10Z,13Z,16Z,19Z)); enzyme: 1-acyl-sn-glycerol-3-phosphate acyltransferase delta (AGPAT4)
4. Transport: PA(18:1(11Z)/22:6(4Z,7Z,10Z,13Z,16Z,19Z)) [Mitochondrial Outer Membrane] => PA(18:1(11Z)/22:6(4Z,7Z,10Z,13Z,16Z,19Z)) [Mitochondrial Inner Membrane]
5. Cytidine triphosphate + PA(18:1(11Z)/22:6(4Z,7Z,10Z,13Z,16Z,19Z)) => CDP-DG(18:1(11Z)/22:6(4Z,7Z,10Z,13Z,16Z,19Z)) + Pyrophosphate; enzyme: Phosphatidate cytidylyltransferase 2 (CDS2); EC 2.7.7.41
6. CDP-DG(18:1(11Z)/22:6(4Z,7Z,10Z,13Z,16Z,19Z)) + Glycerol 3-phosphate => Cytidine monophosphate + PGP(18:1(11Z)/22:6(4Z,7Z,10Z,13Z,16Z,19Z)); enzyme: CDP-diacylglycerol--glycerol-3-phosphate 3-phosphatidyltransferase, mitochondrial (PGS1); EC 2.7.8.5
7. Water + PGP(18:1(11Z)/22:6(4Z,7Z,10Z,13Z,16Z,19Z)) => Phosphate + PG(18:1(11Z)/22:6(4Z,7Z,10Z,13Z,16Z,19Z)); enzyme: Protein tyrosine phosphatase, mitochondrial 1 (PTPMT1)
8. CDP-DG(22:5(7Z,10Z,13Z,16Z,19Z)/18:1(11Z)) + PG(18:1(11Z)/22:6(4Z,7Z,10Z,13Z,16Z,19Z)) => CL(18:1(11Z)/22:6(4Z,7Z,10Z,13Z,16Z,19Z)/22:5(7Z,10Z,13Z,16Z,19Z)/18:1(11Z)) + Cytidine monophosphate; enzyme: CRLS1 protein (CRLS1)

Linked pathways:
Glycolysis via Dihydroxyacetone phosphate

References:
PMID 22409430, PMID 16305752, PMID 19393038